Streptomycin biosynthesis in Listeria monocytogenes serotype 1/2a (strain 10403S)
Subsystem of Path2Models BMID000000142411, a genome-scale metabolic model of Listeria monocytogenes serotype 1/2a (strain 10403S). It holds 7 reactions and 7 genes.
The model assigns no subsystems; reactions are grouped by the KEGG pathway of their KEGG reaction, so a group may be only a fragment of its pathway. Arrows are two-way because the pipeline did not curate directions.

1. ATP:D-glucose 6-phosphotransferase, EC 2.7.1.1, 2.7.1.2
   H(+) + beta-D-glucose 6-phosphate(2-) + ADP ⇌ ATP + D-glucopyranose  (intracellular)
   Genes: LMRG_00789
   KEGG R00299

2. 1D-myo-Inositol 3-phosphate phosphohydrolase, EC 3.1.3.25
   H2O + 1D-myo-inositol 3-phosphate(2-) ⇌ myo-inositol + phosphate  (intracellular)
   Genes: LMRG_00528
   KEGG R01187

3. dTDP-6-deoxy-L-talose:NADP+ 4-oxidoreductase, EC 1.1.1.133, 1.1.1.134
   H(+) + dTDP-4-dehydro-6-deoxy-L-mannose(2-) + NADPH ⇌ NADP(+) + dTDP-6-deoxy-beta-L-mannose  (intracellular)
   Genes: LMRG_00546
   KEGG R02776, R02777

4. dTDP-4-dehydro-6-deoxy-D-glucose 3,5-epimerase, EC 5.1.3.13
   dTDP-4-dehydro-6-deoxy-L-mannose(2-) ⇌ dTDP-4-dehydro-6-deoxy-alpha-D-glucose  (intracellular)
   Genes: LMRG_00544
   KEGG R06514

5. dTDPglucose 4,6-hydro-lyase, EC 4.2.1.46
   H2O + dTDP-4-dehydro-6-deoxy-alpha-D-glucose ⇌ dTDP-alpha-D-glucose  (intracellular)
   Genes: LMRG_00545
   KEGG R06513

6. dTTP:alpha-D-glucose-1-phosphate thymidylyltransferase, EC 2.7.7.24, 2.7.7.33
   H(+) + diphosphate(3-) + dTDP-alpha-D-glucose ⇌ H(+) + dTTP(3-) + alpha-D-glucose 1-phosphate(2-)  (intracellular)
   Genes: LMRG_00543
   KEGG R02328

7. alpha-D-Glucose 1-phosphate 1,6-phosphomutase, EC 5.4.2.2, 5.4.2.5
   beta-D-glucose 6-phosphate(2-) ⇌ alpha-D-glucose 1-phosphate(2-)  (intracellular)
   Genes: LMRG_01773
   KEGG R08639